Glutathione metabolism in Lactobacillus helveticus
Subsystem of Lactobacillus helveticus strain 459_LHEL (Tjmoutinho/Lactobacillus), a genome-scale metabolic model of Lactobacillus helveticus. It holds 3 reactions and 3 genes.
The model file names no subsystems; reactions are grouped by the subsystem or pathway that their identifiers have in BiGG, VMH, KEGG or MetaCyc, so a group may be only a fragment of its pathway.

1. L-cysteinylglycine dipeptidase, EC 3.4.11.1, 3.4.11.2, 3.4.11.23
   H2O + Cys-Gly <-> Glycine + L-Cysteine  (cytosol)
   Genes: 1587_._24_._peg_._1558 or 1587_._24_._peg_._1476

2. glutathione gamma-glutamylaminopeptidase, EC 2.3.2.2, 3.4.19.13
   L-Glutamate + Cys-Gly -> H2O + GSH  (cytosol)

3. Thiosulfate:thiol sulfurtransferase, EC 2.8.1.3
   2 GSH + H2S2O3 <-> H+ + Sulfite + Oxidized glutathione + H2S  (cytosol)
   Genes: 1587_._24_._peg_._619